# Cardiolipin Biosynthesis CL(i-14:0/a-17:0/i-17:0/a-13:0) (SMP0061627, PW062579)

Organism: Homo sapiens
Category: Disease

## Summary
Cardiolipin (CL) is an important component of the inner mitochondrial membrane where it constitutes about 20% of the total lipid composition. It is essential for the optimal function of numerous enzymes that are involved in mitochondrial energy metabolism. (Wikipedia) Cardiolipin biosynthesis occurs mainly in the mitochondria, but there also exists an alternative synthesis route for CDP-diacylglycerol that takes place in the endoplasmic reticulum. This second route may supplement this pathway. All membrane-localized enzymes are coloured dark green in the image. First, dihydroxyacetone phosphate (or glycerone phosphate) from glycolysis is used by the cytosolic enzyme glycerol-3-phosphate dehydrogenase [NAD(+)] to synthesize sn-glycerol 3-phosphate. Second, the mitochondrial outer membrane enzyme glycerol-3-phosphate acyltransferase esterifies an acyl-group to the sn-1 position of sn-glycerol 3-phosphate to form 1-acyl-sn-glycerol 3-phosphate (lysophosphatidic acid or LPA). Third, the enzyme 1-acyl-sn-glycerol-3-phosphate acyltransferase converts LPA into phosphatidic acid (PA or 1,2-diacyl-sn-glycerol 3-phosphate) by esterifying an acyl-group to the sn-2 position of the glycerol backbone. PA is then transferred to the inner mitochondrial membrane to continue cardiolipin synthesis. Fourth, magnesium-dependent phosphatidate cytidylyltransferase catalyzes the conversion of PA into CDP-diacylglycerol. Fifth, CDP-diacylglycerol--glycerol-3-phosphate 3-phosphatidyltransferase synthesizes phosphatidylglycerophosphate (PGP). Sixth, phosphatidylglycerophosphatase and protein-tyrosine phosphatase dephosphorylates PGP to form phosphatidylglycerol (PG). Last, cardiolipin synthase catalyzes the synthesis of cardiolipin by transferring a phosphatidyl group from a second CDP-diacylglycerol to PG. It requires a divalent metal cation cofactor. Newly synthesized cardiolipins undergo remodeling, a process carried out by the enzyme tafazzin. A mutated tafazzin gene disrupts this post-synthetic remodeling and causes Barth syndrome (BTHS), an X-linked human disease (PMID: 16973164). BTHS patients seem to lack acyl specificity and consequently, many potential cardiolipin species can exist (PMID: 16226238).

## Proteins
Phosphatidate cytidylyltransferase 2 (CDS2, O95674); Cardiolipin synthase (CRLS1, Q9UJA2); CDP-diacylglycerol--glycerol-3-phosphate 3-phosphatidyltransferase, mitochondrial (PGS1, Q32NB8); Glycerol-3-phosphate acyltransferase 1, mitochondrial (GPAM, Q9HCL2); Glycerol-3-phosphate dehydrogenase [NAD(+)], cytoplasmic (GPD1, P21695); Phosphatidylglycerophosphatase and protein-tyrosine phosphatase 1 (PTPMT1, Q8WUK0); 1-acyl-sn-glycerol-3-phosphate acyltransferase epsilon (AGPAT5, Q9NUQ2)

## Metabolites
Anteisoheptadecanoyl-CoA; CDP-DG(i-14:0/a-17:0); CDP-DG(i-17:0/a-13:0); CL(i-14:0/a-17:0/i-17:0/a-13:0); Coenzyme A; Cytidine monophosphate; Cytidine triphosphate; Dihydroxyacetone phosphate; Glycerol 3-phosphate; Hydrogen Ion; Isotetradecanoyl-CoA; LPA(i-14:0/0:0); NAD; NADH; PA(i-14:0/a-17:0); PG(i-14:0/a-17:0); PGP(i-14:0/a-17:0); Phosphate; Pyrophosphate; Water

## Reactions and transport
1. NADH + Dihydroxyacetone phosphate + Hydrogen Ion => NAD + Glycerol 3-phosphate; catalysed by Glycerol-3-phosphate dehydrogenase [NAD(+)], cytoplasmic (GPD1)
2. Isotetradecanoyl-CoA + Glycerol 3-phosphate => Coenzyme A + LPA(i-14:0/0:0); catalysed by Glycerol-3-phosphate acyltransferase 1, mitochondrial (GPAM)
3. LPA(i-14:0/0:0) + Anteisoheptadecanoyl-CoA => Coenzyme A + PA(i-14:0/a-17:0); catalysed by 1-acyl-sn-glycerol-3-phosphate acyltransferase epsilon (AGPAT5)
4. PA(i-14:0/a-17:0) + Cytidine triphosphate => CDP-DG(i-14:0/a-17:0) + Pyrophosphate; catalysed by Phosphatidate cytidylyltransferase 2 (CDS2); EC 2.7.7.41
5. CDP-DG(i-14:0/a-17:0) + Glycerol 3-phosphate => Cytidine monophosphate + PGP(i-14:0/a-17:0); catalysed by CDP-diacylglycerol--glycerol-3-phosphate 3-phosphatidyltransferase, mitochondrial (PGS1); EC 2.7.8.5
6. Water + PGP(i-14:0/a-17:0) => PG(i-14:0/a-17:0) + Phosphate; catalysed by Phosphatidylglycerophosphatase and protein-tyrosine phosphatase 1 (PTPMT1)
7. PG(i-14:0/a-17:0) + CDP-DG(i-17:0/a-13:0) => Cytidine monophosphate + CL(i-14:0/a-17:0/i-17:0/a-13:0); catalysed by Cardiolipin synthase (CRLS1)

## Linked pathways
Glycolysis via Dihydroxyacetone phosphate

## References
PMID 16678169, PMID 21173190, PMID 22409430, PMID 18238778, PMID 16460752, PMID 24549054, PMID 7772607, PMID 14702039, PMID 17974005